1-Acyl-sn-glycero-3-phosphoglycerol (N-C18:1) metabolism (SMP0698817)

Organism: Providencia stuartii ATCC 25827
Category: Metabolite Pathway / Metabolic
Propagated by homology from SMP0653510

Description:
The metabolism of 1-Acyl-sn-glycero-3-phosphoethanolamine compounds represents a tightly coordinated sequence of biosynthetic and degradative processes that connect lipid metabolism with central carbon pathways such as glycolysis. The pathway typically begins with the formation of glycerol 3-phosphate, generated through the NADPH-dependent reduction of dihydroxyacetone phosphate (DHAP) by glycerol-3-phosphate dehydrogenase, linking the lipid pathway to glycolytic intermediates. This glycerol 3-phosphate then serves as a foundational scaffold for phospholipid biosynthesis. In the first acylation step, glycerol-3-phosphate acyltransferase transfers an acyl group from a corresponding acyl-CoA (such as lauroyl-, myristoyl-, or palmitoyl-CoA) to the sn-1 position, producing a lysophosphatidic acid (LysoPA) species. A second acyl chain, typically unsaturated, is added at the sn-2 position by 1-acylglycerol-3-phosphate O-acyltransferase, forming a fully acylated phosphatidic acid (PA). This PA is then activated by CDP-diglyceride synthetase using cytidine triphosphate (CTP) to yield CDP-diacylglycerol (CDP-DG), a key intermediate in the biosynthesis of phospholipids. Through the action of phosphatidylserine synthase, L-serine is incorporated to form phosphatidylserine (PS), which is subsequently decarboxylated by phosphatidylserine decarboxylase to produce phosphatidylethanolamine (PE). This PE can then undergo N-acylation of its ethanolamine headgroup, catalyzed by phospholipase A1, which transfers an additional acyl group (often saturated) from an acyl-CoA to form 1-Acyl-sn-glycero-3-phosphoethanolamine (N-acyl-PE). At this point, the N-acyl-PE molecule may function as a membrane-associated signaling or structural lipid. However, it can also be routed back into central metabolism. Glycerophosphoryl diester phosphodiesterase hydrolyzes the compound to yield 1-acyl-sn-glycerol 3-phosphate, ethanolamine, and a proton. The liberated ethanolamine is further catabolized by ethanolamine ammonia-lyase, which converts it into acetaldehyde and ammonia. Acetaldehyde is then oxidized by acetaldehyde dehydrogenase in the presence of NAD⁺ and Coenzyme A to form acetyl-CoA, a core metabolic intermediate that feeds directly into the TCA cycle or glycolysis via the acetyl-CoA.